One subsystem of 1391726.3 (emmamglass/PATHGENN), a genome-scale metabolic model of Helicobacter pylori 26695-1: 4 reactions and 5 genes.
The model file names no subsystems; reactions are grouped by the subsystem or pathway that their identifiers have in BiGG, VMH, KEGG or MetaCyc, so a group may be only a fragment of its pathway.
The model names genes by KEGG entries, such as hpy:HP1476. These are probably homologs, not this organism's own genes.

- 4-Hydroxybenzoate + H+ → Phenol + CO2 in the cytosol. 4-Hydroxybenzoate Carboxy-Lyase (Phenol-Forming) (EC 4.1.1.61), encoded by hpy:HP1476.
- Vanillin + H2O + NAD ⇌ Vanillate + NADH + 2 H+ in the cytosol. vanillin:NAD oxidoreductase (EC 1.2.1.67), encoded by phr:C6569_00880.
- Benzoyl phosphate + H2O → Benzoate + Phosphate + H+ in the cytosol. Benzoyl phosphate phosphohydrolase (EC 3.6.1.7), encoded by cma:Cmaq_1977.
- Benzamide + H2O → NH3 + Benzoate in the cytosol. Acylamide aminohydrolase (EC 3.5.1.4), encoded by hpy:HP0294 or vei:Veis_0353.

Genes: hpy:HP1476, phr:C6569_00880, cma:Cmaq_1977, hpy:HP0294, vei:Veis_0353

Subsystem: Aminobenzoate degradation